KBase model GCF_000021545.1: Nicotinate and nicotinamide metabolism
Organism: Sulfurihydrogenibium azorense Az-Fu1
9 reactions and 8 genes.
The model file names no subsystems; reactions are grouped by the subsystem or pathway that their identifiers have in BiGG, VMH, KEGG or MetaCyc, so a group may be only a fragment of its pathway.

1. Nicotinamide amidohydrolase, EC 3.5.1.19, 3.5.1.4
   H2O + Nicotinamide => NH3 + Niacin  (cytosol)
   Genes: SULAZ_RS03390

2. Nicotinate D-ribonucleotide:diphosphate phosphoribosyltransferase, EC 2.4.2.11
   PPi + Nicotinate ribonucleotide <=> PRPP + Niacin  (cytosol)
   Genes: SULAZ_RS07730

3. Nicotinate-nucleotide:pyrophosphate phosphoribosyltransferase (carboxylating), EC 2.4.2.19
   H+ + PRPP + Quinolinate => CO2 + PPi + Nicotinate ribonucleotide  (cytosol)
   Genes: SULAZ_RS01330

4. ATP:nicotinamide-nucleotide adenylyltransferase, EC 2.7.7.1, 2.7.7.18
   ATP + Nicotinate ribonucleotide <=> PPi + Deamido-NAD  (cytosol)
   Genes: SULAZ_RS04555

5. Deamido-NAD+:L-glutamine amido-ligase (AMP-forming), EC 6.3.5.1
   H2O + ATP + L-Glutamine + Deamido-NAD => NAD + PPi + AMP + L-Glutamate + 2 H+  (cytosol)
   Genes: SULAZ_RS06130

6. deamido-NAD+:ammonia ligase (AMP-forming), EC 6.3.1.5, 6.3.5.1
   ATP + NH3 + Deamido-NAD => NAD + PPi + AMP + 2 H+  (cytosol)
   Genes: SULAZ_RS06130

7. ATP:NAD+ 2'-phosphotransferase, EC 2.7.1.23
   ATP + NAD <=> NADP + ADP + H+  (cytosol)
   Genes: SULAZ_RS03030

8. L-aspartate:oxygen oxidoreductase, EC 1.4.3.16
   O2 + L-Aspartate => H2O2 + H+ + Iminoaspartate  (cytosol)
   Genes: SULAZ_RS02965

9. glycerone phosphate:iminosuccinate alkyltransferase (cyclizing), EC 2.5.1.72
   Glycerone-phosphate + Iminoaspartate => 2 H2O + Phosphate + Quinolinate  (cytosol)
   Genes: SULAZ_RS07720